One subsystem of blankName (saracardoso/Metabolic_Models), a genome-scale metabolic model of Homo sapiens: 53 reactions and 40 genes.

1. MAR04681, EC 4.1.1.28
   H+ + phenylalanine -> CO2 + phenethylamine  (cytosol)
   Genes: DDC Closed in the default model.

2. MAR04682, EC 1.4.3.4, 1.4.3.21
   H2O + O2 + phenethylamine -> H+ + H2O2 + NH3 + phenylacetaldehyde  (cytosol)
   Genes: AOC1 or MAOB or AOC3 or AOC2 or MAOA Closed in the default model.

3. MAR04683, EC 1.2.1.5, 1.2.1.39
   H2O + NAD+ + phenylacetaldehyde -> 2 H+ + NADH + phenylacetate  (cytosol)
   Genes: ALDH3B1 or ALDH3A1 or ALDH3B2 or ALDH1A3
   Evidence: PMID 15230339 Closed in the default model.

4. MAR04686, EC 1.2.1.5
   2 H+ + NADPH + phenylacetate -> H2O + NADP+ + phenylacetaldehyde  (cytosol)
   Genes: ALDH3B1 or ALDH3A1 or ALDH3B2 or ALDH1A3
   Evidence: PMID 17379813, 18621017 Closed in the default model.

5. Formation of Tyraminium
   H+ + NADPH + O2 + phenethylamine -> H2O + NADP+ + tyramine  (cytosol)
   Evidence: PMID 23683503 Closed in the default model.

6. MAR08535, EC 2.8.2.1
   PAPS + tyramine -> H+ + PAP + tyramine-O-sulfate  (cytosol)
   Genes: SULT1A1 or SULT1A2 or SULT1A4 or SULT1A3 Closed in the default model.

7. Formation of Dopamine
   H+ + NADPH + O2 + tyramine -> dopamine + H2O + NADP+  (cytosol)
   Evidence: PMID 23683503 Closed in the default model.

8. MAR07689, EC 2.8.2.1
   dopamine + PAPS -> dopamine-3-O-sulfate + H+ + PAP  (cytosol)
   Genes: SULT1A1 or SULT1A2 or SULT1A4 or SULT1A3

9. Dopamine 4-O-Sulfotransferase, EC 2.8.2.1
   dopamine + PAPS -> H+ + PAP + Dopamine 4-O-Sulphate  (cytosol)
   Genes: SULT1A1 or SULT1A3
   Evidence: PMID 23683503

10. Dopamine 4-O-Glucuronidation, EC 2.4.1.17
   dopamine + UDP-glucuronate -> H+ + UDP + Dopamine-4-O-Glucuronide  (cytosol)
   Genes: (CHPF and CHSY1) or CSGALNACT1 or CSGALNACT2 or CHSY3
   Evidence: PMID 19116261 Closed in the default model.

11. Dopamine 3-O-Glucuronidation, EC 2.4.1.17
   dopamine + UDP-glucuronate -> H+ + UDP + Dopamine-3-O-Glucuronide  (cytosol)
   Genes: (CHPF and CHSY1) or CSGALNACT1 or CSGALNACT2 or CHSY3
   Evidence: PMID 23683503 Closed in the default model.

12. Tyrosinase: Dopamine Oxidation, EC 1.14.18.1
   2 dopamine + O2 -> 2 dopamine-O-quinone + 2 H2O  (cytosol)
   Genes: TYR
   Evidence: PMID 10563835 Closed in the default model.

13. Dopamine-O-Quinone Cysteine Addition
   cysteine + dopamine-O-quinone -> 5-S-Cysteinyldopamine  (cytosol)
   Evidence: PMID 9952424 Closed in the default model.

14. MAR04702, EC 4.1.1.-
   homogentisate + NADPH + O2 -> CO2 + gentisate aldehyde + H2O + NADP+  (cytosol)

15. MAR04703, EC 1.2.1.29
   gentisate aldehyde + H2O + NAD+ -> 2,5-dihydroxybenzoate + 2 H+ + NADH  (cytosol)
   Genes: AOX1
   Evidence: PMID 11569919, 16143537

16. MAR04704, EC 1.2.3.1
   gentisate aldehyde + H2O + O2 -> 2,5-dihydroxybenzoate + H+ + H2O2  (cytosol)
   Genes: AOX1
   Evidence: PMID 11569919, 16143537 Closed in the default model.

17. MAR07701, EC 1.11.1.-, 1.6.3.1
   H+ + NADPH + O2 -> H2O2 + NADP+  (cytosol)
   Genes: DUOX1 or DUOX2 Closed in the default model.

18. MAR08094
   noradrenaline + PAPS -> H+ + norepinephrine sulfate + PAP  (cytosol)
   Genes: SULT1A3

19. MAR08529, EC 1.4.3.6, 1.4.3.21, 1.4.3.22
   H2O + methylamine + O2 -> formaldehyde + H+ + H2O2 + NH3  (cytosol)
   Genes: AOC1 or AOC3 or AOC2 Closed in the default model.

20. MAR03935, EC 4.4.1.22
   formaldehyde + GSH -> hydroxymethylglutathione  (cytosol)
   Genes: HMGCL Closed in the default model.

21. MAR08530, EC 1.1.1.1
   formaldehyde + GSH + NAD+ -> formylglutathione + H+ + NADH  (cytosol)
   Genes: ADHFE1 or ADH6 or ADH1A or ADH7 or ADH1B or ADH5 or ADH4 or ADH1C Closed in the default model.

22. MAR08534, EC 2.8.2.1
   PAPS + triiodothyronine -> 3,5,3-triiodothyronine-4-sulfate + H+ + PAP  (cytosol)
   Genes: SULT1A1 or SULT1A2 or SULT1A4 or SULT1A3 Closed in the default model.

23. MAR08537, EC 1.14.16.2
   O2 + tetrahydrobiopterin + tyrosine -> 4alpha-hydroxytetrahydrobiopterin + L-dopa  (cytosol)
   Genes: TH Closed in the default model.

24. MAR08542, EC 1.14.18.1
   2 L-dopa + O2 -> 2 H2O + 2 L-dopaquinone  (cytosol)
   Genes: TYR Closed in the default model.

25. MAR08541, EC 1.14.18.1
   O2 + 2 tyrosine -> 2 L-dopa  (cytosol)
   Genes: TYR

26. Methylamine Oxidase, EC 1.4.3.6
   H2O + methylamine + O2 -> formaldehyde + H2O2 + NH4+  (cytosol)
   Genes: AOC1 or AOC3 or AOC2
   Evidence: PMID 11136547, 14715500, 9131641

27. Acetylation of Tyrosine, EC 2.3.1.1
   acetyl-CoA + tyrosine -> CoA + H+ + N-Acetyl-Tyrosine  (mitochondria)
   Evidence: PMID 7705801, 2507878, 11005799 Closed in the default model.

28. Alternative Route for Formation of Succinylacetone, from Fumarylacetoacetate
   fumarylacetoacetate + H+ + NADH -> NAD+ + Succinyl-Acetoacetate  (cytosol)
   Evidence: PMID 270706, 8790725, 12052898, 16448836, 7246125, 8776026 Closed in the default model.

29. Alternative Route for Formation of Succinylacetone, from Succinyl-Acetoacetate
   H+ + Succinyl-Acetoacetate -> CO2 + Succinylacetone  (cytosol)
   Evidence: PMID 270706, 8790725, 12052898, 16448836, 7246125, 8776026

30. Alternative Route for Formation of Succinylacetone, from Maleylacetoacetate
   4-maleylacetoacetate + H+ + NADH -> NAD+ + Succinyl-Acetoacetate  (cytosol)
   Evidence: PMID 270706, 8790725, 12052898, 16448836, 7246125, 8776026

31. Formation of Vanilpyruvic Acid from Vanilalanine, EC 2.6.1.2
   3-O-methyldopa + AKG -> glutamate + Vanilpyruvic Acid  (cytosol)
   Genes: GPT2 or GPT Closed in the default model.

32. Formation of Vanil-Lactate
   H+ + NADH + Vanilpyruvic Acid -> NAD+ + Vanil-Lactate  (cytosol) Closed in the default model.

33. Acetylation of 3-Methoxy-Tyrosine
   acetyl-CoA + 3-O-methyldopa -> CoA + H+ + N-Acetylvanilalanine  (mitochondria) Closed in the default model.

34. 3, 4-Dihydroxyphenylethanol:NADP+ Reductase, EC 1.1.1.2
   3,4-dihydroxyphenylacetaldehyde + H+ + NADPH -> NADP+ + 3,4-Dihydroxyphenylethanol  (cytosol)
   Genes: AKR1A1
   Evidence: PMID 10797558

35. Gamma-Glutamyltransferase, EC 2.3.2.2
   H2O + 5-S-glutathionyl-L-dopa -> glutamate + 5-S-Cysteinylglycine Dopa  (extracellular)
   Genes: GGT5
   Evidence: PMID 9195564 Closed in the default model.

36. Cysteinylglycine Dipeptidase
   H2O + 5-S-Cysteinylglycine Dopa -> glycine + 5-S-cysteinyldopa  (extracellular)
   Evidence: PMID 9195564 Closed in the default model.

37. MAR04685, EC 1.2.1.5, 1.2.1.39
   H2O + NAD+ + phenylacetaldehyde -> 2 H+ + NADH + phenylacetate  (mitochondria)
   Genes: ALDH3B1 or ALDH3A1 or ALDH3B2 or ALDH1A3
   Evidence: PMID 15230339 Closed in the default model.

38. MAR04687, EC 1.2.1.5
   2 H+ + NADPH + phenylacetate -> H2O + NADP+ + phenylacetaldehyde  (mitochondria)
   Genes: ALDH3B1 or ALDH3A1 or ALDH3B2 or ALDH1A3
   Evidence: PMID 17379813, 18621017 Closed in the default model.

39. MAR06988, EC 1.11.1.8
   2 H+ + H2O2 + 2 iodide -> 2 H2O + iodine  (cytosol)
   Genes: TPO

40. MAR08543, EC 1.11.1.8
   3-iodo-L-tyrosine + iodine -> 3,5-diiodo-L-tyrosine + H+ + iodide  (cytosol)
   Genes: TPO

41. MAR08544, EC 1.11.1.8
   iodine + tyrosine -> 3-iodo-L-tyrosine + H+ + iodide  (cytosol)
   Genes: TPO

42. MAR08533, EC 1.14.18.1
   2 2-carboxy-2,3-dihydro-5,6-dihydroxyindole + O2 -> 2 H2O + 2 L-dopachrome  (cytosol)
   Genes: TYR Closed in the default model.

43. MAR09733
   H+ + L-dopachrome -> CO2 + 5,6-dihydroxyindole  (cytosol) Closed in the default model.

44. MAR09734, EC 1.14.18.1
   O2 + 2 5,6-dihydroxyindole -> 2 H2O + 2 indole-5,6-quinone  (cytosol)
   Genes: TYR Closed in the default model.

45. MAR08540
   5,6-dihydroxyindole-2-carboxylate + O2 + indole-5,6-quinone -> H2O + eumelanin  (cytosol) Closed in the default model.

46. RE3198C
   H+ + L-dopachrome + NADH -> 2-carboxy-2,3-dihydro-5,6-dihydroxyindole + NAD+  (cytosol)
   Evidence: PMID 11744399 Closed in the default model.

47. L-Dopachrome Decarboxylation
   H+ + L-dopachrome -> CO2 + dopaminochrome  (cytosol)
   Evidence: PMID 23683503 Closed in the default model.

48. Tyrosinase: 5, 6-Dihydroxyindole Oxygen Oxidoreductase, EC 1.14.18.1
   2 dopaminochrome + O2 -> 2 H2O + 2 indole-5,6-quinone  (cytosol)
   Genes: TYR
   Evidence: PMID 24548101 Closed in the default model.

49. Leukoaminochrome Autoxidation
   leukoaminochrome + O2 -> H2O2 + 2,3-Dihydro-1H-Indole-5,6-Dione  (cytosol)
   Evidence: PMID 22966478 Closed in the default model.

50. Dt-Diaphorase: NADP Quinone Oxireductase
   H+ + NADPH + 2,3-Dihydro-1H-Indole-5,6-Dione -> leukoaminochrome + NADP+  (cytosol)
   Genes: NQO1
   Evidence: PMID 22966478 Closed in the default model.

51. Dt-Diaphorase: NAD Quinone Oxireductase
   H+ + NADH + 2,3-Dihydro-1H-Indole-5,6-Dione -> leukoaminochrome + NAD+  (cytosol)
   Genes: NQO1
   Evidence: PMID 22966478 Closed in the default model.

52. 2, 3-Dihydro-1H-Indole-5, 6-Dione Tautomerization
   2,3-Dihydro-1H-Indole-5,6-Dione -> dopaminochrome  (cytosol) Closed in the default model.

53. 2, 3-Dihydro-1H-Indole-5, 6-Dione Glutathione Conjugation, EC 2.5.1.18
   GSH + 2,3-Dihydro-1H-Indole-5,6-Dione -> 4-S-Glutathionyl-5,6-Dihydroxyindoline  (cytosol)
   Genes: GSTM2
   Evidence: PMID 24548101 Closed in the default model.

Subsystem: Tyrosine metabolism